respiration (anaerobic) in an organism or community that the file does not name
Subsystem of Paenibacillus Central Carbon Metabolism (QTB-HHU/Paenibacillus), a genome-scale metabolic model of an organism or community that the file does not name. It holds 10 reactions and 8 genes.
The model file names no subsystems; reactions are grouped by the subsystem or pathway that their identifiers have in BiGG, VMH, KEGG or MetaCyc, so a group may be only a fragment of its pathway.

reaction | equation | compartment | EC | gene rule | PMID
_2PGADEHYDRAT-RXN: 2PGADEHYDRAT-RXN | 2-phospho-D-glycerate <-> H2O + phosphoenolpyruvate | STD | - | WP_013368821.1 | -
PEPCARBOX-RXN: PEP carboxylase | phosphate + oxaloacetate <-> phosphoenolpyruvate + bicarbonate | STD | - | WP_017427768.1 | -
PEPDEPHOS-RXN: ATP:pyruvate O2-phosphotransferase | phosphoenolpyruvate + ADP + H+ -> pyruvate + ATP | STD | - | WP_016819620.1 | -
PYRUVFORMLY-RXN: Acetyl-CoA:formate C-acetyltransferase | formate + acetyl-CoA <-> CoA + pyruvate | STD | - | WP_017428579.1 | -
ACONITATEDEHYDR-RXN: citrate dehydratase | citrate <-> H2O + cis-aconitate | STD | - | - | -
ACONITATEHYDR-RXN: cis-aconitate hydratase | H2O + cis-aconitate <-> D-threo-isocitrate | STD | - | - | -
ISOCITDEH-RXN: IDH (ambiguous) | D-threo-isocitrate + NAD+ <-> NADH + 2-oxoglutarate + CO2 | STD | - | WP_016819629.1 | -
CITSYN-RXN: Citrate oxaloacetate-lyase ((pro-3S)-CH2COO- -> acetyl-CoA) | H2O + oxaloacetate + acetyl-CoA <-> CoA + H+ + citrate | STD | - | WP_017425910.1 | -
MALATE-DEH-RXN: (S)-malate:NAD+ oxidoreductase | (S)-malate + NAD+ <-> NADH + oxaloacetate + H+ | STD | - | WP_017427833.1 | -
FUMHYDR-RXN: (S)-Malate hydro-lyase | (S)-malate <-> H2O + fumarate | STD | - | WP_017427304.1 | -

Genes: WP_013368821.1, WP_017425910.1, WP_017427304.1, WP_016819629.1, WP_017427833.1, WP_017427768.1, WP_016819620.1, WP_017428579.1